One subsystem of bin35.fa_assembly.RAST.mdl (vicru93/Community-scale-metabolic-modelling-in-AD), a genome-scale metabolic model of an organism or community that the file does not name: 10 reactions and 9 genes.
The model file names no subsystems; reactions are grouped by the subsystem or pathway that their identifiers have in BiGG, VMH, KEGG or MetaCyc, so a group may be only a fragment of its pathway.

1. 5-Amino-2-oxopentanoate:2-oxoglutarate aminotransferase, EC 2.6.1.9
   2-Oxoglutarate + L-histidinol-phosphate ⇌ L-Glutamate + imidazole acetol-phosphate  (cytosol)
   Genes: bin35.fa_assembly.RAST.CDS.1871_mRNA and bin35.fa_assembly.RAST.CDS.1871 and bin35.fa_assembly.RAST.CDS.2067

2. L-Histidinol-phosphate phosphohydrolase, EC 3.1.3.15
   H2O + L-histidinol-phosphate → Phosphate + L-Histidinol  (cytosol)
   Genes: bin35.fa_assembly.RAST.CDS.634 and bin35.fa_assembly.RAST.CDS.634_mRNA

3. L-Histidinol:NAD+ oxidoreductase, EC 1.1.1.23
   NAD + L-Histidinol ⇌ NADH + H+ + L-Histidinal  (cytosol)
   Genes: bin35.fa_assembly.RAST.CDS.789_mRNA and bin35.fa_assembly.RAST.CDS.789

4. L-Histidinal:NAD+ oxidoreductase, EC 1.1.1.23
   H2O + NAD + L-Histidinal → NADH + 2 H+ + L-Histidine  (cytosol)
   Genes: bin35.fa_assembly.RAST.CDS.789_mRNA and bin35.fa_assembly.RAST.CDS.789

5. 1-(5-phospho-D-ribosyl)-ATP:diphosphate phospho-alpha-D-ribosyl-transferase, EC 2.4.2.17
   ATP + PRPP → Phosphoribosyl-ATP + PPi + H+  (cytosol)

6. Phosphoribosyl-ATP pyrophosphohydrolase, EC 3.6.1.31
   H2O + Phosphoribosyl-ATP → PPi + 2 H+ + Phosphoribosyl-AMP  (cytosol)

7. 1-(5-phospho-D-ribosyl)-AMP 1,6-hydrolase, EC 3.5.4.19
   Phosphoribosyl-AMP + H2O → phosphoribosylformiminoaicar-phosphate  (cytosol)

8. N-(5'-Phospho-D-ribosylformimino)-5-amino-1- (5''-phospho-D-ribosyl)-4-imidazolecarboxamide ketol-isomerase, EC 5.3.1.16
   H+ + phosphoribosylformiminoaicar-phosphate → phosphoribulosylformimino-AICAR-phosphate  (cytosol)

9. Imidazole-glycerol-3-phosphate synthase, EC 4.1.3.-, 2.4.2.-, 4.3.2.10
   L-Glutamine + phosphoribulosylformimino-AICAR-phosphate → L-Glutamate + 2 H+ + D-erythro-imidazol-glycerol-phosphate + AICAR  (cytosol)
   Genes: bin35.fa_assembly.RAST.CDS.1823_mRNA and bin35.fa_assembly.RAST.CDS.1823

10. D-erythro-1-(Imidazol-4-yl)glycerol 3-phosphate hydro-lyase, EC 4.2.1.19
   D-erythro-imidazol-glycerol-phosphate → H2O + imidazole acetol-phosphate  (cytosol)

Subsystem: Histidine metabolism